glutathione-mediated detoxification II in an organism or community that the file does not name
Subsystem of Prokaryote_Universal (emmamglass/reconstructor), a genome-scale metabolic model of an organism or community that the file does not name. It holds 4 reactions.
The model file names no subsystems; reactions are grouped by the subsystem or pathway that their identifiers have in BiGG, VMH, KEGG or MetaCyc, so a group may be only a fragment of its pathway.

1. RXN-12532 (rxn22976_c), EC 3.4.17.-, 3.4.17.b
   H2O + R-S-G ⇌ Glycine + S-Substituted-Glutamyl-Cysteine  (cytosol)

2. RXN-12533 (rxn22977_c), EC 3.4.13.-, 3.4.13.M2
   H2O + S-Substituted-Glutamyl-Cysteine ⇌ L-Glutamate + S-Substituted-L-Cysteines  (cytosol)

3. Glutamine Transaminase K/Cysteine Conjugate Beta-Lyase (rxn19349_c), EC 4.4.1.13
   H2O + S-Substituted-L-Cysteines ⇌ NH3 + Pyruvate + Thiols  (cytosol)

4. RXN-12534 (rxn22978_c), EC 2.3.1.-
   Malonyl-CoA + S-Substituted-L-Cysteines ⇌ CoA + H+ + N-Malonyl-L-Cysteine-S-Conjugate  (cytosol)